# Monobactam biosynthesis - Polynucleobacter sp. TUM22923
KEGG pathway polt00261
Organism: Polynucleobacter sp. TUM22923 (Prokaryotes > Bacteria > Betaproteobacteria > Polynucleobacter)
Projected from a reference pathway through KEGG orthologs, so not all of it need apply to this organism.
Only part of this genome's gene assignments is listed here.
Class: Metabolism > Biosynthesis of other secondary metabolites

Monobactams are beta-lactam antibiotics containing a monocyclic beta-lactam nucleus, which is structurally different from penicillin and cephalosporin core structures with another fused ring. This diagram shows biosynthesis of nocardicin A, a naturally occurring monobactam, via the pentapeptide formed by condensation of L-4-hydroxyphenylglycine (L-pHPG), L-arginine and L-serine. Other naturally occurring monobactams are also shown but the biosynthetic pathway is not yet fully characterized. Sulfazecin and other 3-aminomonobactamic acid derivatives are derived from serine or threonine, and tabtoxinine-beta-lactam is a phytotoxin. Aztreonam, a synthetic monobactam originally isolated as SQ 26,180 from Chromobacterium violaceum, is the first clinically used monobactam.

## Reactions
- L-Aspartate => 4-Phospho-L-aspartate. ATP + L-Aspartate <=> ADP + 4-Phospho-L-aspartate (R00480, EC 2.7.2.4). Catalysed by aspartate kinase: ask (TUM22923_07610).
- Sulfate => Adenylyl sulfate. ATP + Sulfate <=> Diphosphate + Adenylyl sulfate (R00529, EC 2.7.7.4). Catalysed by sulfate adenylyltransferase subunit 1: cysN (TUM22923_14360); sulfate adenylyltransferase subunit 2: cysD-2 (TUM22923_14370).
- (2S,4S)-4-Hydroxy-2,3,4,5-tetrahydrodipicolinate => 2,3,4,5-Tetrahydrodipicolinate. 2,3,4,5-Tetrahydrodipicolinate + NAD+ + H2O <=> (2S,4S)-4-Hydroxy-2,3,4,5-tetrahydrodipicolinate + NADH + H+ (R04198, EC 1.17.1.8). Catalysed by 4-hydroxy-tetrahydrodipicolinate reductase: dapB (TUM22923_02270).
- (2S,4S)-4-Hydroxy-2,3,4,5-tetrahydrodipicolinate => 2,3,4,5-Tetrahydrodipicolinate. 2,3,4,5-Tetrahydrodipicolinate + NADP+ + H2O <=> (2S,4S)-4-Hydroxy-2,3,4,5-tetrahydrodipicolinate + NADPH + H+ (R04199, EC 1.17.1.8). Catalysed by 4-hydroxy-tetrahydrodipicolinate reductase: dapB.

## Other genes on the map
- asd (TUM22923_08890): aspartate-semialdehyde dehydrogenase [K00133; EC 1.2.1.11]
